One subsystem of ReBMSucc (HelgeMonsson/MasterThesis), a genome-scale metabolic model of Escherichia coli str. K-12 substr. MG1655: 14 reactions and 27 genes.
The model file names no subsystems; reactions are grouped by the subsystem or pathway that their identifiers have in BiGG, VMH, KEGG or MetaCyc, so a group may be only a fragment of its pathway.

reaction | equation | compartment | EC | gene rule | PMID
Alanyl aminopeptidase (cys-gly) | Cys Gly + H2O -> L-Cysteine + Glycine | cytosol | 3.4.11.1, 3.4.11.2, 3.4.11.23 | pepN or pepA or pepB or pepD | -
Cysteine Desulfhydrase | L-Cysteine + H2O -> Hydrogen sulfide + Ammonium + Pyruvate | cytosol | 4.4.1.1, 4.4.1.28, 4.4.1.8 | metC or tnaA | -
Cysteine synthase | O-Acetyl-L-serine + Hydrogen sulfide -> Acetate + L-Cysteine + H+ | cytosol | 2.5.1.47, 2.5.1.65 | cysM or cysK | -
Cysteine transaminase | 2-Oxoglutarate + L-Cysteine -> L-Glutamate + Mercaptopyruvate | cytosol | 2.6.1.1, 2.6.1.3 | aspC | -
3-mercaptopyruvate sulfurtransferase | Hydrogen cyanide + Mercaptopyruvate -> H+ + Pyruvate + Thiocyanate | cytosol | 2.8.1.2 | sseA | -
D-cysteine desulfhydrase | D-Cysteine + H2O -> Hydrogen sulfide + Ammonium + Pyruvate | cytosol | 4.4.1.15 | dcyD | -
L-cysteine sulfinic acid desulfurase | 3-Sulfino-L-alanine + 2 H+ -> L-Alanine + Sulfur dioxide | cytosol | 4.1.1.12, 4.4.1.1 | csdA or sufS | -
Sulfate adenyltransferase | ATP + GTP + H2O + Sulfate -> Adenosine 5'-phosphosulfate + GDP + Phosphate + Diphosphate | cytosol | 2.7.7.4 | cysD and cysN | -
Adenylyl-sulfate kinase | Adenosine 5'-phosphosulfate + ATP -> ADP + H+ + 3'-Phosphoadenylyl sulfate | cytosol | 2.7.1.25 | cysC | -
Phosphoadenylyl-sulfate reductase (thioredoxin) | 3'-Phosphoadenylyl sulfate + Reduced thioredoxin -> 2 H+ + Adenosine 3',5'-bisphosphate + Sulfite + Oxidized thioredoxin | cytosol | 1.8.4.8 | (trxC and cysH) or (trxA and cysH) | -
3',5'-bisphosphate nucleotidase | H2O + Adenosine 3',5'-bisphosphate -> AMP + Phosphate | cytosol | 3.1.3.7, 3.1.3.97 | cysQ | -
Sulfite reductase (NADPH2) | 5 H+ + 3 NADPH + Sulfite -> 3 H2O + Hydrogen sulfide + 3 NADP+ | cytosol | 1.8.1.2 | cysJ and cysI | -
Phosphoadenylyl-sulfate reductase (glutaredoxin) | Glutaredoxin (reduced) + 3'-Phosphoadenylyl sulfate -> Glutaredoxin (oxidized) + 2 H+ + Adenosine 3',5'-bisphosphate + Sulfite | cytosol | 1.8.4.8 | (grxC and cysH) or (grxA and cysH) or (grxB and cysH) or (grxD and cysH) | -
Serine O-acetyltransferase | Acetyl-CoA + L-Serine <-> O-Acetyl-L-serine + CoA | cytosol | 2.3.1.30 | cysE | -

Subsystem: Cysteine Metabolism